Peptidoglycan biosynthesis in Lactiplantibacillus plantarum
Subsystem of Lactobacillus plantarum strain Nizo2830 (Tjmoutinho/Lactobacillus), a genome-scale metabolic model of Lactiplantibacillus plantarum. It holds 7 reactions and 5 genes.
The model file names no subsystems; reactions are grouped by the subsystem or pathway that their identifiers have in BiGG, VMH, KEGG or MetaCyc, so a group may be only a fragment of its pathway.

1. UDP-N-acetylmuramoyl-L-alanyl-D-glutamate:L-lysine gamma-ligase (ADP-forming), EC 6.3.2.7
   ATP + L-Lysine + UDP-N-acetylmuramoyl-L-alanyl-D-glutamate ⇌ ADP + Phosphate + H+ + UDP-N-acetylmuramoyl-L-alanyl-D-glutamyl-L-lysine  (cytosol)
   Genes: 1590_._213_._peg_._207

2. Undecaprenyl-diphosphate phosphohydrolase, EC 3.6.1.27
   H2O + Bactoprenyl diphosphate → Phosphate + 2 H+ + Undecaprenylphosphate  (cytosol)
   Genes: 1590_._213_._peg_._1830

3. UDPMurAc(oyl-L-Ala-D-gamma-Glu-L-Lys-D-Ala-D-Ala):undecaprenyl-phosphate phospho-N-acetylmuramoyl-pentapeptide-transferase, EC 2.7.8.13
   Undecaprenylphosphate + UDPMurAc(oyl-L-Ala-D-gamma-Glu-L-Lys-D-Ala-D-Ala) ⇌ UMP + MurAc(oyl-L-Ala-D-gamma-Glu-L-Lys-D-Ala-D-Ala)-diphospho- undecaprenol  (cytosol)
   Genes: 1590_._213_._peg_._2819

4. UDP-N-acetylmuramoyl-L-alanyl-gamma-D-glutamyl-meso-2,6-diaminopimeloyl-D-alanyl-D-alanine:undecaprenyl-phosphate phospho-N-acetylmuramoyl-pentapeptide-transferase, EC 2.7.8.13
   Undecaprenylphosphate + UDP-N-acetylmuramoyl-L-alanyl-D-glutamyl-6-carboxy-L-lysyl-D-alanyl- D-alanine ⇌ UMP + Undecaprenyl-diphospho-N-acetylmuramoyl-L-alanyl-D-glutamyl-meso-2-6-diaminopimeloyl-D-alanyl-D-alanine  (cytosol)
   Genes: 1590_._213_._peg_._2819

5. UDP-N-acetyl-D-glucosamine:undecaprenyl-diphospho-N-acetylmuramoyl-L-alanyl-gamma-D-glutamyl-meso-2,6-diaminopimeloyl-D-alanyl-D-alanine 4-beta-N-acetylglucosaminlytransferase, EC 2.4.1.227
   UDP-N-acetylglucosamine + Undecaprenyl-diphospho-N-acetylmuramoyl-L-alanyl-D-glutamyl-meso-2-6-diaminopimeloyl-D-alanyl-D-alanine ⇌ UDP + Undecaprenyl-diphospho-N-acetylmuramoyl--N-acetylglucosamine-L-ala-D-glu-meso-2-6-diaminopimeloyl-D-ala-D-ala  (cytosol)
   Genes: 1590_._213_._peg_._2817

6. UDP-N-acetyl-D-glucosamine:N-acetyl-alpha-D-muramyl(oyl-L-Ala-gamma-D-Glu-L-Lys-D-Ala-D-Ala)-diphosphoundecaprenol 4-beta-N-acetylglucosaminlytransferase, EC 2.4.1.227
   UDP-N-acetylglucosamine + MurAc(oyl-L-Ala-D-gamma-Glu-L-Lys-D-Ala-D-Ala)-diphospho- undecaprenol ⇌ UDP + Undecaprenyl-diphospho-N-acetylmuramoyl-(N-acetylglucosamine)-L-alanyl-gamma-D-glutamyl-L-lysyl-D-alanyl-D-alanine  (cytosol)
   Genes: 1590_._213_._peg_._2817

7. Undecaprenyl-diphospho-N-acetylmuramoyl-(N-acetylglucosamine)-L-alanyl-gamma-D-glutamyl-L-lysyl-D-alanyl-D-alanine:ammonia ligase (ADP-forming), EC 6.3.5.-
   ATP + NH3 + Undecaprenyl-diphospho-N-acetylmuramoyl-(N-acetylglucosamine)-L-alanyl-gamma-D-glutamyl-L-lysyl-D-alanyl-D-alanine → ADP + Phosphate + H+ + Undecaprenyl-diphospho-N-acetylmuramoyl-(N-acetylglucosamine)-L-alanyl-D-isoglutaminyl-L-lysyl-D-alanyl-D-alanine  (cytosol)
   Genes: 1590_._213_._peg_._217